KBase model GCF_000092825.1: Glycine, serine and threonine metabolism
Organism: Segniliparus rotundus DSM 44985
21 reactions and 28 genes.
The model file names no subsystems; reactions are grouped by the subsystem or pathway that their identifiers have in BiGG, VMH, KEGG or MetaCyc, so a group may be only a fragment of its pathway.

1. p-cumic alcohol:NAD+ oxidoreductase (rxn01867_c0), EC 1.2.1.8
   H2O + NAD + Betaine aldehyde => NADH + 2 H+ + BET  (cytosol)
   Genes: SROT_RS10085 and SROT_RS12385

2. ATP:L-aspartate 4-phosphotransferase (rxn00337_c0), EC 2.7.2.4
   ATP + L-Aspartate <=> ADP + 4-Phospho-L-aspartate  (cytosol)
   Genes: SROT_RS13100

3. L-Aspartate-4-semialdehyde:NADP+ oxidoreductase (phosphorylating) (rxn01643_c0), EC 1.2.1.11
   NADPH + H+ + 4-Phospho-L-aspartate => NADP + Phosphate + L-Aspartate4-semialdehyde  (cytosol)
   Genes: SROT_RS13110

4. L-Homoserine:NAD+ oxidoreductase (rxn01301_c0), EC 1.1.1.3
   NAD + L-Homoserine <=> NADH + H+ + L-Aspartate4-semialdehyde  (cytosol)
   Genes: SROT_RS03440

5. L-Homoserine:NADP+ oxidoreductase (rxn01302_c0), EC 1.1.1.3
   NADP + L-Homoserine <=> NADPH + H+ + L-Aspartate4-semialdehyde  (cytosol)
   Genes: SROT_RS03440

6. ATP:(R)-glycerate 3-phosphotransferase (rxn01102_c0), EC 2.7.1.31
   ATP + Glycerate <=> ADP + H+ + 3-Phosphoglycerate  (cytosol)
   Genes: SROT_RS11345

7. 3-Phospho-D-glycerate:NAD+ 2-oxidoreductase (rxn01101_c0), EC 1.1.1.95
   NAD + 3-Phosphoglycerate <=> NADH + H+ + 3-Phosphonooxypyruvate  (cytosol)
   Genes: SROT_RS10255 and SROT_RS13170

8. 3-Phosphoserine:2-oxoglutarate aminotransferase (rxn02914_c0), EC 2.6.1.52
   2-Oxoglutarate + phosphoserine <=> L-Glutamate + 3-Phosphonooxypyruvate  (cytosol)
   Genes: SROT_RS00935

9. Sarcosine:oxygen oxidoreductase (demethylating) (rxn00433_c0), EC 1.5.3.1
   H2O + O2 + Sarcosine => H2O2 + Glycine + Formaldehyde  (cytosol)
   Genes: SROT_RS01230

10. 5,10-Methylenetetrahydrofolate:glycine hydroxymethyltransferase (rxn00692_c0), EC 2.1.2.1
   H2O + Glycine + 5-10-Methylenetetrahydrofolate <=> L-Serine + Tetrahydrofolate  (cytosol)
   Genes: SROT_RS12970

11. L-serine hydro-lyase [adding 1-C-(indol-3-yl)glycerol 3-phosphate; L-tryptophan and glyceraldehyde-3-phosphate-forming] (rxn01964_c0), EC 4.2.1.20
   L-Serine + Indoleglycerol phosphate => H2O + L-Tryptophan + Glyceraldehyde3-phosphate  (cytosol)
   Genes: SROT_RS02275 and SROT_RS02270

12. S-aminomethyldihydrolipoylprotein:(6S)-tetrahydrofolate aminomethyltransferase (ammonia-forming) (rxn06600_c0), EC 2.1.2.10
   Tetrahydrofolate + S-Aminomethyldihydrolipoylprotein => NH3 + 5-10-Methylenetetrahydrofolate + Dihydrolipolprotein  (cytosol)
   Genes: SROT_RS10475 and SROT_RS11375

13. dihydrolipoylprotein:NAD+ oxidoreductase (rxn06493_c0), EC 1.8.1.4
   NAD + Dihydrolipolprotein <=> NADH + H+ + Lipoylprotein  (cytosol)
   Genes: (SROT_RS09915 and SROT_RS03845) or (SROT_RS11355 and SROT_RS11375) or SROT_RS11375

14. glycine:lipoylprotein oxidoreductase (decarboxylating and acceptor-aminomethylating) (rxn06377_c0), EC 1.4.4.2
   Glycine + H+ + Lipoylprotein => CO2 + S-Aminomethyldihydrolipoylprotein  (cytosol)
   Genes: SROT_RS11355

15. glycine:oxygen oxidoreductase (deaminating) (rxn00269_c0), EC 1.4.3.19, 1.4.3.2, 1.4.3.3
   H2O + O2 + Glycine => NH3 + H2O2 + Glyoxalate  (cytosol)
   Genes: SROT_RS06175

16. p-Cumic alcohol:NADP+ oxidoreductase (rxn01868_c0), EC 1.2.1.8
   H2O + NADP + Betaine aldehyde => NADPH + 2 H+ + BET  (cytosol)
   Genes: SROT_RS12385 and SROT_RS10085

17. ATP:L-homoserine O-phosphotransferase (rxn01300_c0), EC 2.7.1.39
   ATP + L-Homoserine <=> ADP + H+ + O-Phospho-L-homoserine  (cytosol)
   Genes: SROT_RS03450

18. O-phospho-L-homoserine phosphate-lyase (adding water;L-threonine-forming) (rxn01069_c0), EC 4.2.3.1, 4.2.99.2
   H2O + O-Phospho-L-homoserine => Phosphate + L-Threonine  (cytosol)
   Genes: SROT_RS03445

19. L-threonine ammonia-lyase (2-oxobutanoate-forming) (rxn00737_c0), EC 4.3.1.19
   L-Threonine => NH3 + 2-Oxobutyrate  (cytosol)
   Genes: SROT_RS05675 and SROT_RS08275

20. O-phospho-L-serine phosphohydrolase (rxn00420_c0), EC 3.1.3.3
   H2O + phosphoserine => Phosphate + L-Serine  (cytosol)
   Genes: SROT_RS08215 and SROT_RS06845 and SROT_RS07545

21. L-cystathionine cysteine-lyase (deaminating; 2-oxobutanoate-forming) (rxn00742_c0), EC 4.4.1.1
   H2O + Cystathionine => NH3 + L-Cysteine + 2-Oxobutyrate  (cytosol)
   Genes: SROT_RS10145 and SROT_RS09890